# Cutin, suberine and wax biosynthesis - Alteromonas sp. RW2A1
KEGG pathway altr00073
Organism: Alteromonas sp. RW2A1 (Prokaryotes > Bacteria > other Gammaproteobacteria > Alteromonas)
Derived from the reference map by orthology, which does not show that the pathway is active here.
Class: Metabolism > Lipid metabolism

## Reactions
* Long-chain acyl-CoA + Primary alcohol => Wax ester. Long-chain acyl-CoA + Long-chain alcohol <=> CoA + Wax ester (R13459, EC 2.3.1.75). Catalysed by wax synthase / diacylglycerol O-acyltransferase: BM528_11975.
* Long-chain acyl-CoA => Long-chain alcohol. Long-chain acyl-CoA + 2 NADPH + 2 H+ <=> Long-chain alcohol + 2 NADP+ + CoA (R10104, EC 1.2.1.84). Catalysed by alcohol-forming fatty acyl-CoA reductase: BM528_03495, BM528_16205.
